Glutamate metabolism in Streptococcus mutans KK21
Subsystem of AGORA2 Streptococcus mutans KK21, a genome-scale metabolic model of Streptococcus mutans KK21, version 2.01. It holds 6 reactions and 11 genes.

reaction | equation | compartment | EC | gene rule | PMID
D-Glutamate hydro-lyase (cyclizing) | D-Glutamate <-> 5-Oxo-D-proline + H2O | cytosol | - | D817_RS06165 or WP_002261940.1 | -
glutamate racemase | D-Glutamate <-> L-glutamate | cytosol | 5.1.1.3 | (WP_002262556.1 or D817_RS02030) or I6L88_RS05240 | -
ATP:L-glutamate 1-phosphotransferase | ATP + L-glutamate + H+ <-> ADP + L-Glutamyl 1-phosphate | cytosol | - | D817_RS08030 or WP_002279636.1 | -
Glutamine Synthetase | ATP + L-glutamate + Ammonium -> ADP + L-glutamine + H+ + phosphate | cytosol | 6.3.1.2 | D817_RS08015 | -
L-Glutamate:NADP+ oxidoreductase (transaminating) | 2 L-glutamate + NADP+ <-> 2-Oxoglutarate + L-glutamine + H+ + NADPH | cytosol | 1.4.1.13 | unknown gene and (D817_RS08005 or D817_RS08010) | -
glutamate dehydrogenase (NADP) | L-glutamate + H2O + NADP+ <-> 2-Oxoglutarate + H+ + NADPH + Ammonium | cytosol | 1.4.1.4 | D817_RS05595 | -

Genes: D817_RS08030, WP_002279636.1, D817_RS08015, D817_RS05595, D817_RS06165, WP_002261940.1, D817_RS08005, D817_RS08010, WP_002262556.1, D817_RS02030, I6L88_RS05240